Pathway: Metabolic pathways - Cutibacterium acnes KPA171202 (part 3 of 6)
KEGG pathway pac01100
Organism: Cutibacterium acnes KPA171202 (Prokaryotes > Bacteria > Actinomycetota > Cutibacterium)
Genes are placed on KEGG's reference pathway by orthology. The organism may not use every step.

## Riboflavin biosynthesis, plants and bacteria, GTP => riboflavin/FMN/FAD (module M00125, partly present)
7) 6,7-Dimethyl-8-(D-ribityl)lumazine <=> Riboflavin. 2 6,7-Dimethyl-8-(D-ribityl)lumazine <=> Riboflavin + 5-Amino-6-(1-D-ribitylamino)uracil (R00066, EC 2.5.1.9). Catalysed by riboflavin synthase: PPA1751.
8) Riboflavin <=> FMN. ATP + Riboflavin <=> ADP + FMN (R00549, EC 2.7.1.26). Catalysed by riboflavin kinase / FMN adenylyltransferase: PPA1474; riboflavin kinase / FMN hydrolase: PPA0064.
9) FMN <=> FAD. ATP + FMN <=> Diphosphate + FAD (R00161, EC 2.7.7.2). Catalysed by riboflavin kinase / FMN adenylyltransferase: PPA1474.

## Heme biosynthesis, bacteria, glutamyl-tRNA => coproporphyrin III => heme (module M00926, partly present)
1) L-Glutamyl-tRNA(Glu) <=> (S)-4-Amino-5-oxopentanoate. Reaction R04109 (PPA0307), as in step 2 of module M00121.
2) (S)-4-Amino-5-oxopentanoate <=> 5-Aminolevulinate. Reaction R02272 (PPA0301), as in step 3 of module M00121.
3) 5-Aminolevulinate <=> Porphobilinogen. Reaction R00036 (PPA0302), as in step 4 of module M00121.
4) Porphobilinogen <=> Hydroxymethylbilane. Reaction R00084 (PPA0304), as in step 5 of module M00121.
5) Hydroxymethylbilane <=> Uroporphyrinogen III. Reaction R03165 (PPA0303, PPA0323), as in step 6 of module M00121.
6) Uroporphyrinogen III <=> Coproporphyrinogen III. Reaction R03197 (PPA0306), as in step 7 of module M00121.
7) Coproporphyrinogen III <=> Coproporphyrin III. Coproporphyrinogen III + 3 Oxygen <=> Coproporphyrin III + 3 Hydrogen peroxide (R04178, EC 1.3.3.15). Catalysed by protoporphyrinogen/coproporphyrinogen III oxidase: PPA0305, PPA2095.
8) Coproporphyrin III <=> Fe-coproporphyrin III. Fe-coproporphyrin III + 2 H+ <=> Coproporphyrin III + Fe2+ (R11329, EC 4.99.1.9). Catalysed by protoporphyrin/coproporphyrin ferrochelatase: PPA0308.
9) Fe-coproporphyrin III <=> Heme. Reaction R11522. No gene is listed for this step.

## De novo pyrimidine biosynthesis, glutamine (+ PRPP) => UMP (module M00051, partly present)
1) L-Glutamine <=> Carbamoyl phosphate. 2 ATP + L-Glutamine + HCO3- + H2O <=> 2 ADP + Orthophosphate + L-Glutamate + Carbamoyl phosphate (R00575, EC 6.3.5.5). Catalysed by carbamoyl-phosphate synthase large subunit: PPA1000; carbamoyl-phosphate synthase small subunit: PPA0999.
2) Carbamoyl phosphate <=> N-Carbamoyl-L-aspartate. Carbamoyl phosphate + L-Aspartate <=> Orthophosphate + N-Carbamoyl-L-aspartate (R01397, EC 2.1.3.2). Catalysed by aspartate carbamoyltransferase catalytic subunit: PPA0997.
3) N-Carbamoyl-L-aspartate <=> (S)-Dihydroorotate. (S)-Dihydroorotate + H2O <=> N-Carbamoyl-L-aspartate (R01993, EC 3.5.2.3). Catalysed by dihydroorotase: PPA0998.
4) (S)-Dihydroorotate <=> Orotate. (S)-Dihydroorotate + Fumarate <=> Orotate + Succinate (R01867, EC 1.3.98.1). Catalysed by dihydroorotate dehydrogenase (fumarate): PPA0161. Alternatively: (S)-Dihydroorotate + NAD+ <=> Orotate + H+ + NADH (R01869, EC 1.3.1.14). Catalysed by dihydroorotate dehydrogenase electron transfer subunit: PPA1001; dihydroorotate dehydrogenase (NAD+) catalytic subunit: PPA1002.
5) Orotate + 5-Phospho-alpha-D-ribose 1-diphosphate <=> Orotidine 5'-phosphate. Orotidine 5'-phosphate + Diphosphate <=> Orotate + 5-Phospho-alpha-D-ribose 1-diphosphate (R01870, EC 2.4.2.10). Catalysed by orotate phosphoribosyltransferase: PPA1004.
6) Orotidine 5'-phosphate <=> UMP. Orotidine 5'-phosphate <=> UMP + CO2 (R00965, EC 4.1.1.23). Catalysed by orotidine-5'-phosphate decarboxylase: PPA1003.

## Menaquinone biosynthesis, chorismate (+ polyprenyl-PP) => menaquinol (module M00116, partly present)
1) Chorismate <=> Isochorismate (R01717, EC 5.4.4.2). Catalysed by menaquinone-specific isochorismate synthase: PPA0904, PPA1940.
2) Isochorismate <=> 2-Succinyl-5-enolpyruvyl-6-hydroxy-3-cyclohexene-1-carboxylate. Isochorismate + 2-Oxoglutarate <=> 2-Succinyl-5-enolpyruvyl-6-hydroxy-3-cyclohexene-1-carboxylate + CO2 (R08165, EC 2.2.1.9). Catalysed by 2-succinyl-5-enolpyruvyl-6-hydroxy-3-cyclohexene-1-carboxylate synthase: PPA0903.
3) 2-Succinyl-5-enolpyruvyl-6-hydroxy-3-cyclohexene-1-carboxylate <=> (1R,6R)-6-Hydroxy-2-succinylcyclohexa-2,4-diene-1-carboxylate. Reaction R08166. No gene is listed for this step.
4) (1R,6R)-6-Hydroxy-2-succinylcyclohexa-2,4-diene-1-carboxylate <=> 2-Succinylbenzoate. 2-Succinylbenzoate + H2O <=> (1R,6R)-6-Hydroxy-2-succinylcyclohexa-2,4-diene-1-carboxylate (R04031, EC 4.2.1.113). Catalysed by o-succinylbenzoate synthase: PPA0902.
5) 2-Succinylbenzoate <=> 2-Succinylbenzoyl-CoA. ATP + 2-Succinylbenzoate + CoA <=> AMP + Diphosphate + 2-Succinylbenzoyl-CoA (R04030, EC 6.2.1.26). Catalysed by o-succinylbenzoate---CoA ligase: PPA0906.
6) 2-Succinylbenzoyl-CoA <=> 1,4-Dihydroxy-2-naphthoyl-CoA. 2-Succinylbenzoyl-CoA <=> 1,4-Dihydroxy-2-naphthoyl-CoA + H2O (R07263, EC 4.1.3.36). Catalysed by naphthoate synthase: PPA0907.
7) 1,4-Dihydroxy-2-naphthoyl-CoA <=> 1,4-Dihydroxy-2-naphthoate. Reaction R07262. No gene is listed for this step.
8) 1,4-Dihydroxy-2-naphthoate + all-trans-Polyprenyl diphosphate <=> Demethylmenaquinol. all-trans-Polyprenyl diphosphate + 1,4-Dihydroxy-2-naphthoate <=> Demethylmenaquinol + Diphosphate + CO2 (R10757, EC 2.5.1.74). Catalysed by 1,4-dihydroxy-2-naphthoate polyprenyltransferase: PPA1945.
9) Demethylmenaquinol <=> Menaquinol. Demethylmenaquinol + S-Adenosyl-L-methionine <=> Menaquinol + S-Adenosyl-L-homocysteine (R09736, EC 2.1.1.163). Catalysed by demethylmenaquinone methyltransferase / 2-methoxy-6-polyprenyl-1,4-benzoquinol methylase: PPA1943.

## Shikimate pathway, phosphoenolpyruvate + erythrose-4P => chorismate (module M00022, partly present)
1) Phosphoenolpyruvate + D-Erythrose 4-phosphate <=> 2-Dehydro-3-deoxy-D-arabino-heptonate 7-phosphate. Phosphoenolpyruvate + D-Erythrose 4-phosphate + H2O <=> 2-Dehydro-3-deoxy-D-arabino-heptonate 7-phosphate + Orthophosphate (R01826, EC 2.5.1.54). Catalysed by 3-deoxy-7-phosphoheptulonate synthase: PPA0726.
2) 2-Dehydro-3-deoxy-D-arabino-heptonate 7-phosphate <=> 3-Dehydroquinate. 2-Dehydro-3-deoxy-D-arabino-heptonate 7-phosphate <=> 3-Dehydroquinate + Orthophosphate (R03083, EC 4.2.3.4). Catalysed by 3-dehydroquinate synthase: PPA1184.
3) 3-Dehydroquinate <=> 3-Dehydroshikimate. 3-Dehydroquinate <=> 3-Dehydroshikimate + H2O (R03084, EC 4.2.1.10). Catalysed by 3-dehydroquinate dehydratase II: PPA1686.
4) 3-Dehydroshikimate <=> Shikimate. Reaction R02413. No gene is listed for this step.
5) Shikimate <=> Shikimate 3-phosphate. ATP + Shikimate <=> ADP + Shikimate 3-phosphate (R02412, EC 2.7.1.71). Catalysed by shikimate kinase: PPA1183.
6) Shikimate 3-phosphate <=> 5-O-(1-Carboxyvinyl)-3-phosphoshikimate. Phosphoenolpyruvate + Shikimate 3-phosphate <=> Orthophosphate + 5-O-(1-Carboxyvinyl)-3-phosphoshikimate (R03460, EC 2.5.1.19). Catalysed by 3-phosphoshikimate 1-carboxyvinyltransferase: PPA1268.
7) 5-O-(1-Carboxyvinyl)-3-phosphoshikimate <=> Chorismate. 5-O-(1-Carboxyvinyl)-3-phosphoshikimate <=> Chorismate + Orthophosphate (R01714, EC 4.2.3.5). Catalysed by chorismate synthase: PPA1182.

## Cobalamin biosynthesis, cobyrinate a,c-diamide => cobalamin (module M00122, partly present)
1) Cob(II)yrinate a,c diamide <=> Adenosyl cobyrinate a,c diamide. 2 ATP + 2 Cob(II)yrinate a,c diamide + [Reduced NADPH---hemoprotein reductase] <=> 2 Triphosphate + 2 Adenosyl cobyrinate a,c diamide + [Oxidized NADPH---hemoprotein reductase] (R12184, EC 2.5.1.17). Catalysed by cob(I)alamin adenosyltransferase: PPA1236; cob(I)alamin adenosyltransferase: PPA0437.
2) Adenosyl cobyrinate a,c diamide <=> Adenosyl cobyrinate hexaamide. Adenosyl cobyrinate a,c diamide + 4 L-Glutamine + 4 ATP + 4 H2O <=> Adenosyl cobyrinate hexaamide + 4 L-Glutamate + 4 Orthophosphate + 4 ADP (R05225, EC 6.3.5.10). Catalysed by adenosylcobyric acid synthase: PPA0419.
3) Adenosyl cobyrinate hexaamide <=> Adenosyl cobinamide. ATP + Adenosyl cobyrinate hexaamide + (R)-1-Aminopropan-2-ol <=> ADP + Orthophosphate + Adenosyl cobinamide (R07302, EC 6.3.1.10). Catalysed by adenosylcobinamide-phosphate synthase: PPA0418.
4) Adenosyl cobinamide <=> Adenosyl cobinamide phosphate. Reaction R05221 or R06558. No gene is listed for this step.
Alternative to steps 3-4: Adenosyl cobyrinate hexaamide <=> Adenosyl cobinamide phosphate. Adenosyl cobyrinate hexaamide + D-1-Aminopropan-2-ol O-phosphate + ATP <=> Adenosyl cobinamide phosphate + ADP + Orthophosphate (R06529, EC 6.3.1.10). Catalysed by adenosylcobinamide-phosphate synthase: PPA0418.
5) Adenosyl cobinamide phosphate <=> Adenosine-GDP-cobinamide. Reaction R05222. No gene is listed for this step.
6) New starting compound: Dimethylbenzimidazole <=> N1-(5-Phospho-alpha-D-ribosyl)-5,6-dimethylbenzimidazole. Nicotinate D-ribonucleotide + Dimethylbenzimidazole <=> Nicotinate + N1-(5-Phospho-alpha-D-ribosyl)-5,6-dimethylbenzimidazole + H+ (R04148, EC 2.4.2.21). Catalysed by nicotinate-nucleotide--dimethylbenzimidazole phosphoribosyltransferase: PPA0441, PPA0953.
7) N1-(5-Phospho-alpha-D-ribosyl)-5,6-dimethylbenzimidazole <=> alpha-Ribazole. Reaction R04594. No gene is listed for this step.
8) Adenosine-GDP-cobinamide + alpha-Ribazole <=> Cobamide coenzyme. Cobamide coenzyme + GMP <=> Adenosine-GDP-cobinamide + alpha-Ribazole (R05223, EC 2.7.8.26). Catalysed by adenosylcobinamide-GDP ribazoletransferase: PPA0442.

## Thiamine biosynthesis, prokaryotes, AIR (+ DXP/glycine) => TMP/TPP (module M00895, partly present)
1) Sulfur-carrier protein <=> Adenylyl-[sulfur-carrier protein]. Reaction R07459. No gene is listed for this step.
2) Adenylyl-[sulfur-carrier protein] <=> Thiocarboxy-[sulfur-carrier protein]. Reaction R07461. No gene is listed for this step.
3) New starting compound: Glycine <=> Iminoglycine. Glycine + Oxygen <=> Iminoglycine + Hydrogen peroxide (R07463, EC 1.4.3.19). Catalysed by glycine oxidase: PPA0520.
4) 1-Deoxy-D-xylulose 5-phosphate + Iminoglycine + Thiocarboxy-[sulfur-carrier protein] <=> 2-[(2R,5Z)-2-Carboxy-4-methylthiazol-5(2H)-ylidene]ethyl phosphate. 1-Deoxy-D-xylulose 5-phosphate + Iminoglycine + Thiocarboxy-[sulfur-carrier protein] <=> 2-[(2R,5Z)-2-Carboxy-4-methylthiazol-5(2H)-ylidene]ethyl phosphate + Sulfur-carrier protein + 2 H2O (R10247, EC 2.8.1.10). Catalysed by thiazole synthase: PPA0519.
5) 2-[(2R,5Z)-2-Carboxy-4-methylthiazol-5(2H)-ylidene]ethyl phosphate <=> 2-(2-Carboxy-4-methylthiazol-5-yl)ethyl phosphate. Reaction R09977. No gene is listed for this step.
6) New starting compound: Aminoimidazole ribotide <=> 4-Amino-2-methyl-5-(phosphooxymethyl)pyrimidine. Reaction R03472. No gene is listed for this step.
7) 4-Amino-2-methyl-5-(phosphooxymethyl)pyrimidine <=> 4-Amino-5-hydroxymethyl-2-methylpyrimidine diphosphate. Reaction R04509 (PPA0110), as in step 3 of module M00899.
8) 4-Amino-5-hydroxymethyl-2-methylpyrimidine diphosphate + 2-(2-Carboxy-4-methylthiazol-5-yl)ethyl phosphate <=> Thiamin monophosphate. 4-Amino-5-hydroxymethyl-2-methylpyrimidine diphosphate + 2-(2-Carboxy-4-methylthiazol-5-yl)ethyl phosphate <=> Thiamin monophosphate + Diphosphate + CO2 (R10712, EC 2.5.1.3). Catalysed by thiamine-phosphate pyrophosphorylase: PPA0112, PPA0886.
9) Thiamin monophosphate <=> Thiamin diphosphate. ATP + Thiamin monophosphate <=> ADP + Thiamin diphosphate (R00617, EC 2.7.4.16). Catalysed by thiamine-monophosphate kinase: PPA1357.

## Denitrification, nitrate => nitrogen (module M00529, partly present)
1) Nitrate <=> Nitrite. Nitrite + Acceptor + H2O <=> Nitrate + Reduced acceptor (R00798, EC 1.7.99.-). Catalysed by nitrate reductase / nitrite oxidoreductase, alpha subunit: PPA0510; nitrate reductase / nitrite oxidoreductase, beta subunit: PPA0509; nitrate reductase gamma subunit: PPA0507.
2) Nitrite <=> Nitric oxide. Nitric oxide + H2O + Ferricytochrome c <=> Nitrite + Ferrocytochrome c + H+ (R00783, EC 1.7.2.1). Catalysed by nitrite reductase (NO-forming): PPA0092. Alternatively: Nitric oxide + H2O + Oxidized azurin <=> Nitrite + Reduced azurin + H+ (R00785, EC 1.7.2.1). Catalysed by nitrite reductase (NO-forming): PPA0092.
3) Nitric oxide <=> Nitrous oxide. 2 Nitric oxide + 2 Ferrocytochrome c + 2 H+ <=> Nitrous oxide + 2 Ferricytochrome c + H2O (R00294, EC 1.7.2.5). Catalysed by nitric oxide reductase subunit B: PPA1975.
4) Nitrous oxide <=> Nitrogen. Reaction R02804. No gene is listed for this step.

## Ascorbate degradation, ascorbate => D-xylulose-5P (module M00550, partly present)
1) Ascorbate <=> L-Ascorbate 6-phosphate. Protein N(pi)-phospho-L-histidine + Ascorbate <=> Protein histidine + L-Ascorbate 6-phosphate (R07671, EC 2.7.1.194). Catalysed by ascorbate PTS system EIIA or EIIAB component: PPA0447; ascorbate PTS system EIIC component: PPA0446.
2) L-Ascorbate 6-phosphate <=> 3-Dehydro-L-gulonate 6-phosphate. Reaction R07677. No gene is listed for this step.
3) 3-Dehydro-L-gulonate 6-phosphate <=> L-Xylulose 5-phosphate. 3-Dehydro-L-gulonate 6-phosphate + H+ <=> L-Xylulose 5-phosphate + CO2 (R07125, EC 4.1.1.85). Catalysed by 3-dehydro-L-gulonate-6-phosphate decarboxylase: PPA0880.
4) L-Xylulose 5-phosphate <=> L-Ribulose 5-phosphate. L-Ribulose 5-phosphate <=> L-Xylulose 5-phosphate (R03244, EC 5.1.3.22). Catalysed by L-ribulose-5-phosphate 3-epimerase: PPA0881.
5) L-Ribulose 5-phosphate <=> D-Xylulose 5-phosphate (R05850, EC 5.1.3.4). Catalysed by L-ribulose-5-phosphate 4-epimerase: PPA0882, PPA2325.

## Fatty acid biosynthesis, initiation (module M00082, partly present)
1) Acetyl-CoA <=> Malonyl-CoA. ATP + Acetyl-CoA + HCO3- <=> ADP + Orthophosphate + Malonyl-CoA (R00742, EC 6.4.1.2). Catalysed by acetyl-CoA/propionyl-CoA/long-chain acyl-CoA carboxylase, biotin carboxylase, biotin carboxyl carrier protein: PPA1719.
2) Malonyl-CoA <=> Malonyl-[acyl-carrier protein]. Malonyl-CoA + Acyl-carrier protein <=> CoA + Malonyl-[acyl-carrier protein] (R01626, EC 2.3.1.39). Catalysed by [acyl-carrier-protein] S-malonyltransferase: PPA0984.
3) From the substrate of step 1: Acetyl-CoA <=> Acetyl-[acyl-carrier protein]. Reaction R01624. No gene is listed for this step.
4) Acetyl-[acyl-carrier protein] + Malonyl-[acyl-carrier protein] <=> Acetoacetyl-[acp]. Acetyl-[acyl-carrier protein] + Malonyl-[acyl-carrier protein] <=> Acetoacetyl-[acp] + CO2 + Acyl-carrier protein (R04355, EC 2.3.1.179). Catalysed by 3-oxoacyl-[acyl-carrier-protein] synthase II: PPA0980.
Alternative to steps 3-4: Acetyl-CoA + Malonyl-[acyl-carrier protein] <=> Acetoacetyl-[acp]. Acetyl-CoA + Malonyl-[acyl-carrier protein] <=> Acetoacetyl-[acp] + CoA + CO2 (R10707, EC 2.3.1.180). Catalysed by 3-oxoacyl-[acyl-carrier-protein] synthase III: PPA0983.

## Molybdenum cofactor biosynthesis, GTP => molybdenum cofactor (module M00880, partly present)
1) GTP <=> (8S)-3',8-Cyclo-7,8-dihydroguanosine 5'-triphosphate. GTP + S-Adenosyl-L-methionine + Reduced acceptor <=> (8S)-3',8-Cyclo-7,8-dihydroguanosine 5'-triphosphate + 5'-Deoxyadenosine + L-Methionine + Acceptor (R09394, EC 4.1.99.22). Catalysed by GTP 3',8-cyclase: PPA0502.
2) (8S)-3',8-Cyclo-7,8-dihydroguanosine 5'-triphosphate <=> Precursor Z. (8S)-3',8-Cyclo-7,8-dihydroguanosine 5'-triphosphate + H2O <=> Precursor Z + Diphosphate (R11372, EC 4.6.1.17). Catalysed by cyclic pyranopterin monophosphate synthase: PPA0498.
3) Precursor Z <=> Molybdopterin. Precursor Z + 2 Thiocarboxy-[sulfur-carrier protein] <=> Molybdopterin + 2 Sulfur-carrier protein (R09395, EC 2.8.1.12). Catalysed by molybdopterin synthase catalytic subunit: PPA0500.
4) Molybdopterin <=> Adenylated molybdopterin. Reaction R09726. No gene is listed for this step.
5) Adenylated molybdopterin <=> Molybdoenzyme molybdenum cofactor. Adenylated molybdopterin + Molybdate <=> Molybdoenzyme molybdenum cofactor + AMP + H2O (R09735, EC 2.10.1.1). Catalysed by molybdopterin molybdotransferase: PPA0494, PPA0499.

## Adenine ribonucleotide degradation, AMP => Urate (module M00958, partly present)
1) AMP <=> IMP. Reaction R00181. No gene is listed for this step.
2) IMP <=> Inosine. IMP + H2O <=> Inosine + Orthophosphate (R01126, EC 3.1.3.5). Catalysed by 5'-nucleotidase: PPA2097; 5'-nucleotidase: PPA1954.
3) From the substrate of step 1: AMP <=> Adenosine. AMP + H2O <=> Adenosine + Orthophosphate (R00183, EC 3.1.3.5). Catalysed by 5'-nucleotidase: PPA2097; 5'-nucleotidase: PPA1954.
4) Adenosine <=> Inosine. Adenosine + H2O <=> Inosine + Ammonia (R01560, EC 3.5.4.4). Catalysed by adenosine deaminase: PPA2273; purine-nucleoside/S-methyl-5'-thioadenosine phosphorylase / adenosine deaminase: PPA0762.
5) Inosine <=> Hypoxanthine. Inosine + Orthophosphate <=> Hypoxanthine + alpha-D-Ribose 1-phosphate (R01863, EC 2.4.2.1). Catalysed by purine-nucleoside phosphorylase: PPA1722; purine-nucleoside/S-methyl-5'-thioadenosine phosphorylase / adenosine deaminase: PPA0762.
6) Hypoxanthine <=> Xanthine. Reaction R01768 or R01769. No gene is listed for this step.
7) Xanthine <=> Urate. Reaction R02103 or R02107. No gene is listed for this step.

## Tryptophan biosynthesis, chorismate => tryptophan (module M00023, partly present)
1) Chorismate <=> Anthranilate. Reaction R00985 or R00986. No gene is listed for this step.
2) Anthranilate <=> N-(5-Phospho-D-ribosyl)anthranilate. Reaction R01073. No gene is listed for this step.
3) N-(5-Phospho-D-ribosyl)anthranilate <=> 1-(2-Carboxyphenylamino)-1-deoxy-D-ribulose 5-phosphate (R03509, EC 5.3.1.24). Catalysed by phosphoribosyl isomerase A: PPA1156.
4) 1-(2-Carboxyphenylamino)-1-deoxy-D-ribulose 5-phosphate <=> Indoleglycerol phosphate. 1-(2-Carboxyphenylamino)-1-deoxy-D-ribulose 5-phosphate <=> Indoleglycerol phosphate + CO2 + H2O (R03508, EC 4.1.1.48). Catalysed by indole-3-glycerol phosphate synthase: PPA1130.
5) Indoleglycerol phosphate <=> L-Tryptophan. L-Serine + Indoleglycerol phosphate <=> L-Tryptophan + D-Glyceraldehyde 3-phosphate + H2O (R02722, EC 4.2.1.20). Catalysed by tryptophan synthase alpha chain: PPA1132; tryptophan synthase beta chain: PPA1131.

## Tyrosine biosynthesis, chorismate => HPP => tyrosine (module M00025, partly present)
1) Chorismate <=> Prephenate (R01715, EC 5.4.99.5). Catalysed by chorismate mutase: PPA1766.
2) Prephenate <=> 3-(4-Hydroxyphenyl)pyruvate. Prephenate + NAD+ <=> 3-(4-Hydroxyphenyl)pyruvate + CO2 + NADH + H+ (R01728, EC 1.3.1.12). Catalysed by prephenate dehydrogenase: PPA1208.
3) 3-(4-Hydroxyphenyl)pyruvate <=> L-Tyrosine. L-Tyrosine + 2-Oxoglutarate <=> 3-(4-Hydroxyphenyl)pyruvate + L-Glutamate (R00734, EC 2.6.1.9). Catalysed by histidinol-phosphate aminotransferase: PPA0034, PPA1153.

## Histidine degradation, histidine => N-formiminoglutamate => glutamate (module M00045, partly present)
1) L-Histidine <=> Urocanate. L-Histidine <=> Urocanate + Ammonia (R01168, EC 4.3.1.3). Catalysed by histidine ammonia-lyase: PPA2170.
2) Urocanate <=> 4-Imidazolone-5-propanoate. 4-Imidazolone-5-propanoate <=> Urocanate + H2O (R02914, EC 4.2.1.49). Catalysed by urocanate hydratase: PPA2166.
3) 4-Imidazolone-5-propanoate <=> N-Formimino-L-glutamate. 4-Imidazolone-5-propanoate + H2O <=> N-Formimino-L-glutamate (R02288, EC 3.5.2.7). Catalysed by imidazolonepropionase: PPA2169.
4) N-Formimino-L-glutamate <=> N-Formyl-L-glutamate. Reaction R02286. No gene is listed for this step.
5) N-Formyl-L-glutamate <=> L-Glutamate. Reaction R00525. No gene is listed for this step.

## Propanoyl-CoA metabolism, propanoyl-CoA => succinyl-CoA (module M00741, partly present)
1) Propanoyl-CoA <=> (S)-Methylmalonyl-CoA. ATP + Propanoyl-CoA + HCO3- <=> ADP + Orthophosphate + (S)-Methylmalonyl-CoA (R01859, EC 6.4.1.3). Catalysed by acetyl-CoA/propionyl-CoA/long-chain acyl-CoA carboxylase, biotin carboxylase, biotin carboxyl carrier protein: PPA1719; propionyl-CoA/long-chain acyl-CoA carboxylase carboxyl transferase subunit: PPA1707.
2) (S)-Methylmalonyl-CoA <=> (R)-Methylmalonyl-CoA. (R)-Methylmalonyl-CoA <=> (S)-Methylmalonyl-CoA (R02765, EC 5.1.99.1). Catalysed by methylmalonyl-CoA/ethylmalonyl-CoA epimerase: PPA1104.
3) (R)-Methylmalonyl-CoA <=> Succinyl-CoA (R00833, EC 5.4.99.2). Catalysed by methylmalonyl-CoA mutase: PPA0595, PPA0596.

## Galactose degradation, Leloir pathway, galactose => alpha-D-glucose-1P (module M00632, partly present)
1) D-Galactose <=> alpha-D-Galactose (R10619, EC 5.1.3.3). Catalysed by aldose 1-epimerase: PPA1015.
2) alpha-D-Galactose <=> alpha-D-Galactose 1-phosphate. ATP + alpha-D-Galactose <=> ADP + alpha-D-Galactose 1-phosphate (R01092, EC 2.7.1.6). Catalysed by galactokinase: PPA2192, PPA2287.
3) alpha-D-Galactose 1-phosphate + UDP-glucose <=> UDP-alpha-D-galactose + D-Glucose 1-phosphate. Reaction R00955. No gene is listed for this step.
4) UDP-alpha-D-galactose <=> UDP-glucose. UDP-glucose <=> UDP-alpha-D-galactose (R00291, EC 5.1.3.2). Catalysed by UDP-glucose 4-epimerase: PPA0069.

## Leucine biosynthesis, 2-oxoisovalerate => 2-oxoisocaproate (module M00432, partly present)
1) 3-Methyl-2-oxobutanoic acid + Acetyl-CoA <=> alpha-Isopropylmalate. alpha-Isopropylmalate + CoA <=> Acetyl-CoA + 3-Methyl-2-oxobutanoic acid + H2O (R01213, EC 2.3.3.13). Catalysed by 2-isopropylmalate synthase: PPA0941.
2) alpha-Isopropylmalate => (2R,3S)-3-Isopropylmalate. alpha-Isopropylmalate <=> 2-Isopropylmaleate + H2O (R03968, EC 4.2.1.33). Catalysed by 3-isopropylmalate/(R)-2-methylmalate dehydratase large subunit: PPA1362, PPA1363; 3-isopropylmalate/(R)-2-methylmalate dehydratase small subunit: PPA1361. Then: (2R,3S)-3-Isopropylmalate <=> 2-Isopropylmaleate + H2O (R04001, EC 4.2.1.33). Catalysed by 3-isopropylmalate/(R)-2-methylmalate dehydratase large subunit: PPA1362, PPA1363; 3-isopropylmalate/(R)-2-methylmalate dehydratase small subunit: PPA1361.
3) (2R,3S)-3-Isopropylmalate <=> 4-Methyl-2-oxopentanoate. Reaction R04426 then R01652. No gene is listed for this step.

## Cysteine biosynthesis, methionine => cysteine (module M00609, partly present)
1) L-Methionine <=> S-Adenosyl-L-methionine. Orthophosphate + Diphosphate + S-Adenosyl-L-methionine <=> ATP + L-Methionine + H2O (R00177, EC 2.5.1.6). Catalysed by S-adenosylmethionine synthetase: PPA1193, PPA1587.
2) S-Adenosyl-L-methionine <=> S-Adenosyl-L-homocysteine. Reaction R10404. No gene is listed for this step.
3) S-Adenosyl-L-homocysteine <=> S-Ribosyl-L-homocysteine. S-Adenosyl-L-homocysteine + H2O <=> S-Ribosyl-L-homocysteine + Adenine (R00194, EC 3.2.2.9). Catalysed by adenosylhomocysteine nucleosidase: PPA1093.
4) S-Ribosyl-L-homocysteine <=> L-Homocysteine. S-Ribosyl-L-homocysteine <=> (S)-4,5-Dihydroxypentane-2,3-dione + L-Homocysteine (R01291, EC 4.4.1.21). Catalysed by S-ribosylhomocysteine lyase: PPA0450.
5) L-Homocysteine <=> L-Cystathionine. Reaction R10305. No gene is listed for this step.
6) L-Cystathionine <=> L-Cysteine. Reaction R01001. No gene is listed for this step.

## Glycogen biosynthesis, glucose-1P => glycogen/starch (module M00854, partly present)
1) D-Glucose 1-phosphate <=> UDP-glucose. Reaction R00289 (PPA0489), as in step 3 of module M00549.
2) UDP-glucose <=> Amylose. Reaction R00292. No gene is listed for this step.
3) From the substrate of step 1: D-Glucose 1-phosphate <=> ADP-glucose. ATP + D-Glucose 1-phosphate <=> Diphosphate + ADP-glucose (R00948, EC 2.7.7.27). Catalysed by glucose-1-phosphate adenylyltransferase: PPA0640.
4) ADP-glucose <=> Amylose. Reaction R02421. No gene is listed for this step.
5) Amylose <=> Starch (R02110, EC 2.4.1.18). Catalysed by 1,4-alpha-glucan branching enzyme: PPA1111.

## Guanine ribonucleotide degradation, GMP => Urate (module M00959, partly present)
1) GMP <=> Guanosine. GMP + H2O <=> Guanosine + Orthophosphate (R01227, EC 3.1.3.5). Catalysed by 5'-nucleotidase: PPA2097; 5'-nucleotidase: PPA1954.
2) Guanosine <=> Guanine. Guanosine + Orthophosphate <=> Guanine + alpha-D-Ribose 1-phosphate (R02147, EC 2.4.2.1). Catalysed by purine-nucleoside phosphorylase: PPA1722; purine-nucleoside/S-methyl-5'-thioadenosine phosphorylase / adenosine deaminase: PPA0762.
3) Guanine <=> Xanthine. Reaction R01676. No gene is listed for this step.
4) Xanthine <=> Urate. Reaction R02103 or R02107. No gene is listed for this step.

## Further reactions
Acetoacetyl-[acp] <=> (3R)-3-Hydroxybutanoyl-[acyl-carrier protein]. (3R)-3-Hydroxybutanoyl-[acyl-carrier protein] + NADP+ <=> Acetoacetyl-[acp] + NADPH + H+ (R04533, EC 1.1.1.100). Catalysed by 3-oxoacyl-[acyl-carrier protein] reductase: PPA1815.
Butyryl-[acp] + Malonyl-[acyl-carrier protein] <=> 3-Oxohexanoyl-[acp]. Butyryl-[acp] + Malonyl-[acyl-carrier protein] <=> 3-Oxohexanoyl-[acp] + CO2 + Acyl-carrier protein (R04952, EC 2.3.1.179). Catalysed by 3-oxoacyl-[acyl-carrier-protein] synthase II: PPA0980.
3-Oxohexanoyl-[acp] <=> (3R)-3-Hydroxyhexanoyl-[acyl-carrier protein]. (3R)-3-Hydroxyhexanoyl-[acyl-carrier protein] + NADP+ <=> 3-Oxohexanoyl-[acp] + NADPH + H+ (R04953, EC 1.1.1.100). Catalysed by 3-oxoacyl-[acyl-carrier protein] reductase: PPA1815.
Hexanoyl-[acp] + Malonyl-[acyl-carrier protein] <=> 3-Oxooctanoyl-[acp]. Hexanoyl-[acp] + Malonyl-[acyl-carrier protein] <=> 3-Oxooctanoyl-[acp] + CO2 + Acyl-carrier protein (R04957, EC 2.3.1.179). Catalysed by 3-oxoacyl-[acyl-carrier-protein] synthase II: PPA0980.
3-Oxooctanoyl-[acp] <=> (3R)-3-Hydroxyoctanoyl-[acyl-carrier protein]. (3R)-3-Hydroxyoctanoyl-[acyl-carrier protein] + NADP+ <=> 3-Oxooctanoyl-[acp] + NADPH + H+ (R04536, EC 1.1.1.100). Catalysed by 3-oxoacyl-[acyl-carrier protein] reductase: PPA1815.
Octanoyl-[acp] + Malonyl-[acyl-carrier protein] <=> 3-Oxodecanoyl-[acp]. Octanoyl-[acp] + Malonyl-[acyl-carrier protein] <=> 3-Oxodecanoyl-[acp] + CO2 + Acyl-carrier protein (R04960, EC 2.3.1.179). Catalysed by 3-oxoacyl-[acyl-carrier-protein] synthase II: PPA0980.
3-Oxodecanoyl-[acp] <=> (3R)-3-Hydroxydecanoyl-[acyl-carrier protein]. (3R)-3-Hydroxydecanoyl-[acyl-carrier protein] + NADP+ <=> 3-Oxodecanoyl-[acp] + NADPH (R04534, EC 1.1.1.100). Catalysed by 3-oxoacyl-[acyl-carrier protein] reductase: PPA1815.
Decanoyl-[acp] + Malonyl-[acyl-carrier protein] <=> 3-Oxododecanoyl-[acp]. Decanoyl-[acp] + Malonyl-[acyl-carrier protein] <=> 3-Oxododecanoyl-[acp] + CO2 + Acyl-carrier protein (R04963, EC 2.3.1.179). Catalysed by 3-oxoacyl-[acyl-carrier-protein] synthase II: PPA0980.
3-Oxododecanoyl-[acp] <=> (3R)-3-Hydroxydodecanoyl-[acyl-carrier protein]. (3R)-3-Hydroxydodecanoyl-[acyl-carrier protein] + NADP+ <=> 3-Oxododecanoyl-[acp] + NADPH + H+ (R04964, EC 1.1.1.100). Catalysed by 3-oxoacyl-[acyl-carrier protein] reductase: PPA1815.
Dodecanoyl-[acyl-carrier protein] + Malonyl-[acyl-carrier protein] <=> 3-Oxotetradecanoyl-[acp]. Dodecanoyl-[acyl-carrier protein] + Malonyl-[acyl-carrier protein] <=> 3-Oxotetradecanoyl-[acp] + CO2 + Acyl-carrier protein (R04726, EC 2.3.1.179). Catalysed by 3-oxoacyl-[acyl-carrier-protein] synthase II: PPA0980.
3-Oxotetradecanoyl-[acp] <=> (3R)-3-Hydroxytetradecanoyl-[acyl-carrier protein]. (3R)-3-Hydroxytetradecanoyl-[acyl-carrier protein] + NADP+ <=> 3-Oxotetradecanoyl-[acp] + NADPH + H+ (R04566, EC 1.1.1.100). Catalysed by 3-oxoacyl-[acyl-carrier protein] reductase: PPA1815.
Tetradecanoyl-[acp] + Malonyl-[acyl-carrier protein] <=> 3-Oxohexadecanoyl-[acp]. Tetradecanoyl-[acp] + Malonyl-[acyl-carrier protein] <=> 3-Oxohexadecanoyl-[acp] + CO2 + Acyl-carrier protein (R04968, EC 2.3.1.179). Catalysed by 3-oxoacyl-[acyl-carrier-protein] synthase II: PPA0980.
3-Oxohexadecanoyl-[acp] <=> (3R)-3-Hydroxypalmitoyl-[acyl-carrier protein]. (3R)-3-Hydroxypalmitoyl-[acyl-carrier protein] + NADP+ <=> 3-Oxohexadecanoyl-[acp] + NADPH + H+ (R04543, EC 1.1.1.100). Catalysed by 3-oxoacyl-[acyl-carrier protein] reductase: PPA1815.
3-Methylfumaryl-CoA <=> (3S)-Citramalyl-CoA. 3-Methylfumaryl-CoA + H2O <=> (3S)-Citramalyl-CoA (R09282, EC 4.2.1.153). Catalysed by 3-methylfumaryl-CoA hydratase: PPA2185.
Long-chain trans-2-enoyl-[acyl-carrier protein] => Long-chain acyl-[acyl-carrier protein]. Long-chain acyl-[acyl-carrier protein] + NAD+ <=> Long-chain trans-2-enoyl-[acyl-carrier protein] + NADH + H+ (R13261, EC 1.3.1.118). Catalysed by meromycolic acid enoyl-[acyl-carrier protein] reductase: PPA1532.
Very-long-chain trans-2-enoyl-[acyl-carrier protein] => Very-long-chain acyl-[acyl-carrier protein]. Very-long-chain acyl-[acyl-carrier protein] + NAD+ <=> Very-long-chain trans-2-enoyl-[acyl-carrier protein] + NADH + H+ (R13265, EC 1.3.1.118). Catalysed by meromycolic acid enoyl-[acyl-carrier protein] reductase: PPA1532.
Ultra-long-chain mono-unsaturated trans-2-enoyl-[acyl-carrier protein] <=> Ultra-long-chain mono-unsaturated acyl-[acyl-carrier protein]. Ultra-long-chain mono-unsaturated acyl-[acyl-carrier protein] + NAD+ <=> Ultra-long-chain mono-unsaturated trans-2-enoyl-[acyl-carrier protein] + NADH + H+ (R13269, EC 1.3.1.118). Catalysed by meromycolic acid enoyl-[acyl-carrier protein] reductase: PPA1532.
Ultra-long-chain di-unsaturated trans-2-enoyl-[acyl-carrier protein] <=> Ultra-long-chain di-unsaturated acyl-[acyl-carrier protein]. Ultra-long-chain di-unsaturated acyl-[acyl-carrier protein] + NAD+ <=> Ultra-long-chain di-unsaturated trans-2-enoyl-[acyl-carrier protein] + NADH + H+ (R13273, EC 1.3.1.118). Catalysed by meromycolic acid enoyl-[acyl-carrier protein] reductase: PPA1532.
Pyruvate <=> Phosphoenolpyruvate. ATP + Pyruvate + Orthophosphate <=> AMP + Phosphoenolpyruvate + Diphosphate (R00206, EC 2.7.9.1). Catalysed by pyruvate, orthophosphate dikinase: PPA2048.
(2S)-Ethylmalonyl-CoA <=> (2R)-Ethylmalonyl-CoA (R09979, EC 5.1.99.1). Catalysed by methylmalonyl-CoA/ethylmalonyl-CoA epimerase: PPA1104.
2-Oxoglutarate <=> L-Glutamate. L-Glutamate + NADP+ + H2O <=> 2-Oxoglutarate + Ammonia + NADPH + H+ (R00248, EC 1.4.1.13, 1.4.1.4). Catalysed by glutamate dehydrogenase (NADP+): PPA1513; glutamate synthase (NADPH) large chain: PPA1134; glutamate synthase (NADPH) small chain: PPA1135.
